# Cardiolipin Biosynthesis CL(22:6(4Z,7Z,10Z,13Z,16Z,19Z)/18:2(9Z,12Z)/18:4(6Z,9Z,12Z,15Z)/14:0) (SMP0705959)

Organism: Rattus norvegicus
Category: Metabolite Pathway / Metabolic

## Summary
Cardiolipin (CL) is an important component of the inner mitochondrial membrane where it constitutes about 20% of the total lipid composition. It is essential for the optimal function of numerous enzymes that are involved in mitochondrial energy metabolism (Wikipedia). Cardiolipin biosynthesis occurs mainly in the mitochondria, but there also exists an alternative synthesis route for CDP-diacylglycerol that takes place in the endoplasmic reticulum. This second route may supplement this pathway. All membrane-localized enzymes are coloured dark green in the image. First, dihydroxyacetone phosphate (or glycerone phosphate) from glycolysis is used by the cytosolic enzyme glycerol-3-phosphate dehydrogenase [NAD(+)] to synthesize sn-glycerol 3-phosphate. Second, the mitochondrial outer membrane enzyme glycerol-3-phosphate acyltransferase esterifies an acyl-group to the sn-1 position of sn-glycerol 3-phosphate to form 1-acyl-sn-glycerol 3-phosphate (lysophosphatidic acid or LPA). Third, the enzyme 1-acyl-sn-glycerol-3-phosphate acyltransferase converts LPA into phosphatidic acid (PA or 1,2-diacyl-sn-glycerol 3-phosphate) by esterifying an acyl-group to the sn-2 position of the glycerol backbone. PA is then transferred to the inner mitochondrial membrane to continue cardiolipin synthesis. Fourth, magnesium-dependent phosphatidate cytidylyltransferase catalyzes the conversion of PA into CDP-diacylglycerol. Fifth, CDP-diacylglycerol--glycerol-3-phosphate 3-phosphatidyltransferase synthesizes phosphatidylglycerophosphate (PGP). Sixth, phosphatidylglycerophosphatase and protein-tyrosine phosphatase dephosphorylates PGP to form phosphatidylglycerol (PG). Last, cardiolipin synthase catalyzes the synthesis of cardiolipin by transferring a phosphatidyl group from a second CDP-diacylglycerol to PG. It requires a divalent metal cation cofactor.

## References
PMID 15057822, PMID 22673903, PMID 15489334, PMID 15632090